One subsystem of BiGGr 562_16323, a genome-scale metabolic model of Escherichia coli (genome 562.16323): 68 reactions and 65 genes.
The model file names no subsystems; reactions are grouped by the subsystem or pathway that their identifiers have in BiGG, VMH, KEGG or MetaCyc, so a group may be only a fragment of its pathway.

1. sulfate transport via ABC system (periplasm), EC 3.6.3.25
   ATP(4-) [cytosol] + H2O [cytosol] + sulfate [periplasm] → ADP(3-) [cytosol] + hydron [cytosol] + phosphate [cytosol] + sulfate [cytosol]
   Genes: (BPCIENNM_01589 and BPCIENNM_01588 and BPCIENNM_01590 and BPCIENNM_01587) or (BPCIENNM_03574 and BPCIENNM_03573 and BPCIENNM_03575) or (BPCIENNM_01590 and BPCIENNM_01589 and BPCIENNM_01588 and BPCIENNM_00293)

2. nitrite transport in via proton symport, reversible (periplasm)
   hydron [periplasm] + nitrite [periplasm] ⇌ hydron [cytosol] + nitrite [cytosol]
   Genes: BPCIENNM_03027 or BPCIENNM_00508

3. chloride transport out via proton antiport (2:1) (periplasm)
   2 chloride [periplasm] + hydron [cytosol] → 2 chloride [cytosol] + hydron [periplasm]
   Genes: BPCIENNM_04212

4. potassium transport in via proton symport (periplasm)
   hydron [periplasm] + potassium(1+) [periplasm] → hydron [cytosol] + potassium(1+) [cytosol]
   Genes: (BPCIENNM_00223 and BPCIENNM_02901 and BPCIENNM_00573) or BPCIENNM_03000 or BPCIENNM_00118

5. selenate glutathione reductase
   4 glutathionate(1-) + 2 hydron + selenite(2-) → selenodiglutathione(2-) + glutathione disulfide(2-) + 3 H2O  (cytosol)

6. selenate glutathione reductase II
   selenodiglutathione(2-) + hydron + NADPH(4-) → glutathioselenol(1-) + glutathionate(1-) + NADP(3-)  (cytosol)

7. selenate glutathione reductase III
   glutathioselenol(1-) + NADPH(4-) → glutathionate(1-) + NADP(3-) + selanide  (cytosol)

8. arsenate reductase, EC 1.20.4.1
   arsenate(3-) + 2 glutathionate(1-) → arsenite(3-) + glutathione disulfide(2-) + H2O  (cytosol)
   Genes: BPCIENNM_01519

9. magnesium (Mg+2) transport in/out via proton antiport (periplasm)
   2 hydron [cytosol] + magnesium(2+) [periplasm] ⇌ 2 hydron [periplasm] + magnesium(2+) [cytosol]

10. aerobactin secretion (to periplasm)
   aerobactinate(3-) [cytosol] + hydron [periplasm] → aerobactinate(3-) [periplasm] + hydron [cytosol]

11. enterochelin transport (secretion periplasm)
   enterobactin [periplasm] + hydron [periplasm] → enterobactin [extracellular space] + hydron [cytosol]
   Genes: BPCIENNM_00866

12. ferroxidase, EC 1.16.3.1
   4 iron(2+) + 4 hydron + dioxygen → 4 iron(3+) + 2 H2O  (periplasm)
   Genes: BPCIENNM_04244 or BPCIENNM_00539

13. iron (III) transport via ABC system (periplasm to cytoplasm), EC 3.6.3.30
   ATP(4-) [cytosol] + iron(3+) [periplasm] + H2O [cytosol] → ADP(3-) [cytosol] + iron(3+) [cytosol] + hydron [cytosol] + phosphate [cytosol]

14. cadmium (Cd+2) transport out via proton antiport (periplasm)
   cadmium(2+) [cytosol] + hydron [periplasm] → cadmium(2+) [periplasm] + hydron [cytosol]
   Genes: BPCIENNM_00290 or BPCIENNM_03586

15. cadmium (+2) transport in via permease (no H+)
   cadmium(2+) [periplasm] → cadmium(2+) [cytosol]
   Genes: BPCIENNM_00862

16. Cadmium (Cd+2) ABC transporter (periplasm), EC 3.6.3.3, 3.6.3.46
   ATP(4-) [cytosol] + cadmium(2+) [cytosol] + H2O [cytosol] → ADP(3-) [cytosol] + cadmium(2+) [periplasm] + hydron [cytosol] + phosphate [cytosol]
   Genes: BPCIENNM_00407

17. iron (II) transport in via proton symport (periplasm)
   iron(2+) [periplasm] + hydron [periplasm] → iron(2+) [cytosol] + hydron [cytosol]
   Genes: BPCIENNM_01616

18. iron (Fe+2) transport out via proton antiport (periplasm)
   iron(2+) [cytosol] + hydron [periplasm] → iron(2+) [periplasm] + hydron [cytosol]
   Genes: BPCIENNM_00290

19. iron (II) transport via ABC system (periplasm)
   ATP(4-) [cytosol] + iron(2+) [periplasm] + H2O [cytosol] → ADP(3-) [cytosol] + iron(2+) [cytosol] + hydron [cytosol] + phosphate [cytosol]
   Genes: BPCIENNM_00466

20. iron (+2) transport in via permease (no H+)
   iron(2+) [periplasm] → iron(2+) [cytosol]
   Genes: BPCIENNM_00862

21. sodium proton antiporter (H:NA is 1.5) (periplasm)
   3 hydron [periplasm] + 2 sodium(1+) [cytosol] → 3 hydron [cytosol] + 2 sodium(1+) [periplasm]
   Genes: BPCIENNM_03069

22. calcium / sodium antiporter (1:1)
   calcium(2+) [cytosol] + sodium(1+) [periplasm] ⇌ calcium(2+) [periplasm] + sodium(1+) [cytosol]
   Genes: BPCIENNM_00661

23. sodium proton antiporter (H:NA is 2) (periplasm)
   2 hydron [periplasm] + sodium(1+) [cytosol] → 2 hydron [cytosol] + sodium(1+) [periplasm]
   Genes: BPCIENNM_04349

24. sodium transport out via proton antiport (cytoplasm to periplasm)
   hydron [periplasm] + sodium(1+) [cytosol] → hydron [cytosol] + sodium(1+) [periplasm]
   Genes: BPCIENNM_03490 or BPCIENNM_03035

25. zinc (Zn+2) transport out via proton antiport (periplasm)
   hydron [periplasm] + zinc(2+) [cytosol] → hydron [cytosol] + zinc(2+) [periplasm]
   Genes: BPCIENNM_00290 or BPCIENNM_03586

26. zinc (Zn+2) transport via ABC system (periplasm), EC 3.6.3.5
   ATP(4-) [cytosol] + H2O [cytosol] + zinc(2+) [periplasm] → ADP(3-) [cytosol] + hydron [cytosol] + phosphate [cytosol] + zinc(2+) [cytosol]
   Genes: BPCIENNM_02282 and BPCIENNM_02283 and BPCIENNM_02284

27. Zinc (Zn+2) ABC transporter, efflux (periplasm), EC 3.6.3.5
   ATP(4-) [cytosol] + H2O [cytosol] + zinc(2+) [cytosol] → ADP(3-) [cytosol] + hydron [cytosol] + phosphate [cytosol] + zinc(2+) [periplasm]
   Genes: BPCIENNM_00407

28. zinc transport in via permease (no H+)
   zinc(2+) [periplasm] → zinc(2+) [cytosol]
   Genes: BPCIENNM_00862

29. potassium transport out via proton antiport (periplasm)
   hydron [periplasm] + potassium(1+) [cytosol] → hydron [cytosol] + potassium(1+) [periplasm]
   Genes: BPCIENNM_00525 or BPCIENNM_04317 or BPCIENNM_03035 or BPCIENNM_03490

30. Potassium ABC transporter (periplasm), EC 3.6.3.10, 3.6.3.12
   ATP(4-) [cytosol] + H2O [cytosol] + potassium(1+) [periplasm] → ADP(3-) [cytosol] + hydron [cytosol] + potassium(1+) [cytosol] + phosphate [cytosol]
   Genes: BPCIENNM_03639 and BPCIENNM_03640 and BPCIENNM_03641

31. mercury (Hg+2) transport out via proton antiport (periplasm)
   hydron [periplasm] + mercury(2+) [cytosol] → hydron [cytosol] + mercury(2+) [periplasm]
   Genes: BPCIENNM_00290

32. sulfate transport in via proton symport (periplasm to cytoplasm)
   hydron [periplasm] + sulfate [periplasm] → hydron [cytosol] + sulfate [cytosol]
   Genes: BPCIENNM_01598

33. Cuprous Oxidase (Cu+1), EC 1.16.3
   4 copper(1+) + 4 hydron + dioxygen → 4 copper(2+) + 2 H2O  (periplasm)
   Genes: BPCIENNM_04244

34. copper transport in via permease (no H+)
   copper(2+) [periplasm] → copper(2+) [cytosol]
   Genes: BPCIENNM_00862

35. Copper (Cu+2) ABC transporter (periplasm), EC 3.6.3, 3.6.3.4
   ATP(4-) [cytosol] + copper(2+) [cytosol] + H2O [cytosol] → ADP(3-) [cytosol] + copper(2+) [periplasm] + hydron [cytosol] + phosphate [cytosol]
   Genes: BPCIENNM_00407

36. cobalt (Co+2) transport out via proton antiport (periplasm)
   cobalt(2+) [cytosol] + hydron [periplasm] → cobalt(2+) [periplasm] + hydron [cytosol]
   Genes: BPCIENNM_03586 or BPCIENNM_00290

37. cobalt transport in via permease (no H+)
   cobalt(2+) [periplasm] → cobalt(2+) [cytosol]
   Genes: BPCIENNM_00862 or BPCIENNM_00188

38. Cobalt (Co+2) ABC transporter (periplasm)
   ATP(4-) [cytosol] + cobalt(2+) [cytosol] + H2O [cytosol] → ADP(3-) [cytosol] + cobalt(2+) [periplasm] + hydron [cytosol] + phosphate [cytosol]
   Genes: BPCIENNM_00407

39. calcium (Ca+2) transport out via proton antiport (periplasm)
   calcium(2+) [cytosol] + hydron [periplasm] → calcium(2+) [periplasm] + hydron [cytosol]
   Genes: BPCIENNM_03035

40. nickle (Ni+2) transport out via proton antiport (periplasm)
   hydron [periplasm] + nickel(2+) [cytosol] → hydron [cytosol] + nickel(2+) [periplasm]
   Genes: BPCIENNM_00290 or BPCIENNM_03586

41. nickel transport via ABC system (uptake, periplasm), EC 3.6.3.24
   ATP(4-) [cytosol] + H2O [cytosol] + nickel(2+) [periplasm] → ADP(3-) [cytosol] + hydron [cytosol] + nickel(2+) [cytosol] + phosphate [cytosol]
   Genes: (BPCIENNM_00396 and BPCIENNM_00400 and BPCIENNM_00397 and BPCIENNM_00399 and BPCIENNM_00398) or BPCIENNM_04563

42. Nickle (Ni+2) ABC transporter (periplasm), EC 3.6.3.24
   ATP(4-) [cytosol] + H2O [cytosol] + nickel(2+) [cytosol] → ADP(3-) [cytosol] + hydron [cytosol] + nickel(2+) [periplasm] + phosphate [cytosol]
   Genes: BPCIENNM_00407

43. nickel (+2) transport in via permease (no H+)
   nickel(2+) [periplasm] → nickel(2+) [cytosol]
   Genes: BPCIENNM_00188

44. manganese (Mn+2) transport out via proton antiport (periplasm)
   hydron [periplasm] + manganese(2+) [cytosol] → hydron [cytosol] + manganese(2+) [periplasm]
   Genes: BPCIENNM_00290 or BPCIENNM_03586

45. manganese transport in via permease (no H+)
   manganese(2+) [periplasm] → manganese(2+) [cytosol]
   Genes: BPCIENNM_00862

46. phosphate reversible transport via symport (periplasm)
   hydron [periplasm] + phosphate [periplasm] → hydron [cytosol] + phosphate [cytosol]
   Genes: BPCIENNM_00385 or BPCIENNM_00909

47. nitrate transport in via nitrite antiport (periplasm)
   nitrite [cytosol] + nitrate [periplasm] → nitrite [periplasm] + nitrate [cytosol]
   Genes: BPCIENNM_03027 or BPCIENNM_02676

48. Enterochelin Esterase, EC 3.1.1
   enterobactin + 3 H2O → 3 N-(2,3-dihydroxybenzoyl)-L-serinate + 3 hydron  (cytosol)
   Genes: BPCIENNM_03748

49. Copper (Cu +1) ABC transporter (periplasm), EC 3.6.3.54
   ATP(4-) [cytosol] + copper(1+) [cytosol] + H2O [cytosol] → ADP(3-) [cytosol] + copper(1+) [periplasm] + hydron [cytosol] + phosphate [cytosol]
   Genes: BPCIENNM_03871

50. Mercury (Hg+2) ABC transporter (periplasm)
   ATP(4-) [cytosol] + H2O [cytosol] + mercury(2+) [cytosol] → ADP(3-) [cytosol] + hydron [cytosol] + mercury(2+) [periplasm] + phosphate [cytosol]
   Genes: BPCIENNM_00407

51. silver transport out via proton antiport
   silver(1+) [cytosol] + hydron [extracellular space] → silver(1+) [extracellular space] + hydron [cytosol]
   Genes: BPCIENNM_03762 and BPCIENNM_03760 and BPCIENNM_03761 and BPCIENNM_03759

52. ammonia reversible transport (periplasm)
   ammonium [periplasm] ⇌ ammonium [cytosol]
   Genes: BPCIENNM_03903

53. phosphate transport via ABC system (uptake, periplasm), EC 3.6.3.27
   ATP(4-) [cytosol] + H2O [cytosol] + phosphate [periplasm] → ADP(3-) [cytosol] + hydron [cytosol] + 2 phosphate [cytosol]
   Genes: BPCIENNM_00092 and BPCIENNM_00094 and BPCIENNM_00095 and BPCIENNM_00093

54. tungstate transport via ABC system (periplasm), EC 3.6.3.55
   ATP(4-) [cytosol] + H2O [cytosol] + tungstate [periplasm] → ADP(3-) [cytosol] + hydron [cytosol] + phosphate [cytosol] + tungstate [cytosol]
   Genes: BPCIENNM_03574 and BPCIENNM_03573 and BPCIENNM_03575

55. molybdate transport via ABC system (periplasm), EC 3.6.3.29
   ATP(4-) [cytosol] + H2O [cytosol] + molybdate [periplasm] → ADP(3-) [cytosol] + hydron [cytosol] + molybdate [cytosol] + phosphate [cytosol]
   Genes: (BPCIENNM_03574 and BPCIENNM_03573 and BPCIENNM_03575) or (BPCIENNM_01590 and BPCIENNM_01589 and BPCIENNM_01588 and BPCIENNM_00293) or (BPCIENNM_01587 and BPCIENNM_01590 and BPCIENNM_01589 and BPCIENNM_01588)

56. Magnesium (Mg+2) ABC transporter (ubtake, periplasm), EC 3.6.3.2
   ATP(4-) [cytosol] + H2O [cytosol] + magnesium(2+) [periplasm] → ADP(3-) [cytosol] + hydron [cytosol] + magnesium(2+) [cytosol] + phosphate [cytosol]
   Genes: BPCIENNM_04563

57. magnesium (+2) transport in via diffusion
   magnesium(2+) [periplasm] → magnesium(2+) [cytosol]
   Genes: BPCIENNM_00188

58. selenatenate transport via ABC system (periplasm)
   ATP(4-) [cytosol] + H2O [cytosol] + selenate [periplasm] → ADP(3-) [cytosol] + hydron [cytosol] + phosphate [cytosol] + selenate [cytosol]
   Genes: (BPCIENNM_01589 and BPCIENNM_01590 and BPCIENNM_01587 and BPCIENNM_01588) or (BPCIENNM_01589 and BPCIENNM_01590 and BPCIENNM_00293 and BPCIENNM_01588)

59. selenate reductase
   menaquinol-8 + selenate → H2O + menaquinone-8 + selenite(2-)  (cytosol)
   Genes: BPCIENNM_02579

60. chloride ion transport in via diffusion (periplasm)
   chloride [periplasm] → chloride [cytosol]
   Genes: BPCIENNM_02574

61. phosphate export via facillated diffusion (periplasm)
   phosphate [cytosol] → phosphate [periplasm]
   Genes: BPCIENNM_04861

62. aminoalkylphosphonate N-acetyltransferase
   acetyl-CoA(4-) + (aminomethyl)phosphonate(1-) → (acetamidomethyl)phosphonate(1-) + coenzyme A(4-)  (cytosol)
   Genes: BPCIENNM_04727

63. selenite ABC transporter (periplasm)
   ATP(4-) [cytosol] + H2O [cytosol] + selenite(2-) [periplasm] → ADP(3-) [cytosol] + hydron [cytosol] + phosphate [cytosol] + selenite(2-) [cytosol]
   Genes: (BPCIENNM_01589 and BPCIENNM_01590 and BPCIENNM_01587 and BPCIENNM_01588) or (BPCIENNM_01589 and BPCIENNM_01590 and BPCIENNM_00293 and BPCIENNM_01588)

64. o2 transport via diffusion (periplasm)
   dioxygen [periplasm] ⇌ dioxygen [cytosol]
   Genes: none (spontaneous)

65. Hydrogen sulfide oxidation
   hydrogen sulfide + 2 dioxygen → 2 hydron + sulfate  (cytosol)

66. NO transport (diffusion)
   nitric oxide [periplasm] ⇌ nitric oxide [cytosol]
   Genes: none (spontaneous)

67. nitrious oxide transport (diffusion)
   dinitrogen oxide [periplasm] ⇌ dinitrogen oxide [cytosol]
   Genes: none (spontaneous)

68. SO2 transport via diffusion (periplasm)
   sulfur dioxide [periplasm] ⇌ sulfur dioxide [cytosol]
   Genes: none (spontaneous)

Subsystem: Inorganic Ion Transport and Metabolism